One subsystem of 153 (SBRG/bigg_models), a genome-scale metabolic model of an organism or community that the file does not name: 227 reactions and 179 genes (part 1 of 2).

1. Acyl-carrier protein synthase, EC 2.7.8.7
   apoprotein + Coenzyme A → Adenosine 3',5'-bisphosphate + H+ + acyl carrier protein  (cytosol)
   Genes: ETEC_3721 or ETEC_2776

2. 4-amino-4-deoxychorismate synthase, EC 2.6.1.85
   L-Glutamine + chorismate → 4-amino-4-deoxychorismate + L-Glutamate  (cytosol)
   Genes: ETEC_3611 and ETEC_1844

3. 4-aminobenzoate synthase, EC 4.1.3.38
   4-amino-4-deoxychorismate → Pyruvate + 4-Aminobenzoate + H+  (cytosol)
   Genes: ETEC_1161

4. Dihydropteroate synthase, EC 2.5.1.15
   6-hydroxymethyl-dihydropterin pyrophosphate + 4-Aminobenzoate → Dihydropteroate + Diphosphate  (cytosol)
   Genes: ETEC_3442

5. Dihydrofolate synthase, EC 6.3.2.12, 6.3.2.17
   Dihydropteroate + ATP + L-Glutamate → H+ + ADP + 7,8-Dihydrofolate + Phosphate  (cytosol)
   Genes: ETEC_2451

6. Dihydrofolate reductase, EC 1.5.1.3
   Nicotinamide adenine dinucleotide phosphate - reduced + H+ + 7,8-Dihydrofolate ⇌ 5,6,7,8-Tetrahydrofolate + Nicotinamide adenine dinucleotide phosphate  (cytosol)
   Genes: ETEC_1640 or ETEC_0048

7. 1-deoxy-D-xylulose 5-phosphate synthase, EC 2.2.1.7
   Glyceraldehyde 3-phosphate + Pyruvate + H+ → CO2 + 1-deoxy-D-xylulose 5-phosphate  (cytosol)
   Genes: ETEC_0473

8. 1-deoxy-D-xylulose reductoisomerase, EC 1.1.1.267
   Nicotinamide adenine dinucleotide phosphate - reduced + 1-deoxy-D-xylulose 5-phosphate + H+ → Nicotinamide adenine dinucleotide phosphate + 2-C-methyl-D-erythritol 4-phosphate  (cytosol)
   Genes: ETEC_0168

9. 2-C-methyl-D-erythritol 4-phosphate cytidylyltransferase, EC 2.7.7.60
   CTP + H+ + 2-C-methyl-D-erythritol 4-phosphate → Diphosphate + 4-(cytidine 5'-diphospho)-2-C-methyl-D-erythritol  (cytosol)
   Genes: ETEC_2938

10. 4-(cytidine 5'-diphospho)-2-C-methyl-D-erythritol kinase, EC 2.7.1.148
   ATP + 4-(cytidine 5'-diphospho)-2-C-methyl-D-erythritol → H+ + ADP + 2-phospho-4-(cytidine 5'-diphospho)-2-C-methyl-D-erythritol  (cytosol)
   Genes: ETEC_1312

11. 2-C-methyl-D-erythritol 2,4-cyclodiphosphate synthase, EC 4.6.1.12
   2-phospho-4-(cytidine 5'-diphospho)-2-C-methyl-D-erythritol → CMP + 2-C-methyl-D-erythritol 2,4-cyclodiphosphate  (cytosol)
   Genes: ETEC_2937

12. 2C-methyl-D-erythritol 2,4 cyclodiphosphate dehydratase
   2 Flavodoxin reduced + H+ + 2-C-methyl-D-erythritol 2,4-cyclodiphosphate → 1-hydroxy-2-methyl-2-(E)-butenyl 4-diphosphate + H2O + 2 flavodoxin semi oxidized  (cytosol)
   Genes: (ETEC_3088 and ETEC_2672) or (ETEC_0701 and ETEC_2672)

13. 1-hydroxy-2-methyl-2-(E)-butenyl 4-diphosphate reductase (dmpp), EC 1.17.1.2
   1-hydroxy-2-methyl-2-(E)-butenyl 4-diphosphate + Nicotinamide adenine dinucleotide - reduced + H+ → Dimethylallyl diphosphate + Nicotinamide adenine dinucleotide + H2O  (cytosol)
   Genes: ETEC_0029

14. Dimethylallyltranstransferase, EC 2.5.1.1
   Dimethylallyl diphosphate + Isopentenyl diphosphate → Diphosphate + Geranyl diphosphate  (cytosol)
   Genes: ETEC_0474

15. Geranyltranstransferase, EC 2.5.1.10
   Geranyl diphosphate + Isopentenyl diphosphate → Farnesyl diphosphate + Diphosphate  (cytosol)
   Genes: ETEC_0474

16. Heme O synthase, EC 2.5.1.-
   Protoheme + Farnesyl diphosphate + H2O → Diphosphate + Heme O  (cytosol)
   Genes: ETEC_0481

17. Octaprenyl pyrophosphate synthase, EC 2.5.1.90
   5 Isopentenyl diphosphate + Farnesyl diphosphate → all-trans-Octaprenyl diphosphate + 5 Diphosphate  (cytosol)
   Genes: ETEC_3452

18. 1,4-dihydroxy-2-naphthoate octaprenyltransferase, EC 2.5.1.74
   all-trans-Octaprenyl diphosphate + H+ + 1,4-Dihydroxy-2-naphthoate → CO2 + Diphosphate + 2-Demethylmenaquinol 8  (cytosol)
   Genes: ETEC_4199

19. S-adenosylmethione:2-demthylmenaquinole methyltransferase (menaquinone 8), EC 2.1.1.163
   S-Adenosyl-L-methionine + 2-Demethylmenaquinol 8 → H+ + Menaquinol 8 + S-Adenosyl-L-homocysteine  (cytosol)
   Genes: ETEC_4110

20. Hydroxybenzoate octaprenyltransferase, EC 2.5.1.39
   all-trans-Octaprenyl diphosphate + 4-Hydroxybenzoate → 3-Octaprenyl-4-hydroxybenzoate + Diphosphate  (cytosol)
   Genes: ETEC_4295

21. Octaprenyl-hydroxybenzoate decarboxylase, EC 4.1.1.98
   H+ + 3-Octaprenyl-4-hydroxybenzoate → CO2 + 2-Octaprenylphenol  (cytosol)
   Genes: ETEC_4118 and ETEC_2447

22. 2-Octaprenylphenol hydroxylase
   2-Octaprenylphenol + 0.5 O2 → 2-Octaprenyl-6-hydroxyphenol  (cytosol)
   Genes: ETEC_4112

23. 2-octaprenyl-6-hydroxyphenol methylase, EC 2.1.1.222
   2-Octaprenyl-6-hydroxyphenol + S-Adenosyl-L-methionine → H+ + S-Adenosyl-L-homocysteine + 2-Octaprenyl-6-methoxyphenol  (cytosol)
   Genes: ETEC_2365

24. 2-octaprenyl-6-methoxyphenol hydroxylase
   2-Octaprenyl-6-methoxyphenol + 0.5 O2 → 2-Octaprenyl-6-methoxy-1,4-benzoquinol  (cytosol)
   Genes: ETEC_3100

25. 2-Octaprenyl-6-methoxy-benzoquinol methylase, EC 2.1.1.201
   S-Adenosyl-L-methionine + 2-Octaprenyl-6-methoxy-1,4-benzoquinol → 2-Octaprenyl-3-methyl-6-methoxy- 1,4-benzoquinol + H+ + S-Adenosyl-L-homocysteine  (cytosol)
   Genes: ETEC_4110

26. 2-Octaprenyl-3-methyl-6-methoxy-1,4-benzoquinol hydroxylase
   2-Octaprenyl-3-methyl-6-methoxy- 1,4-benzoquinol + 0.5 O2 → 2-Octaprenyl-3-methyl-5-hydroxy-6-methoxy-1,4-benzoquinol  (cytosol)
   Genes: ETEC_0690

27. 3-Dimethylubiquinonol 3-methyltransferase, EC 2.1.1.64
   S-Adenosyl-L-methionine + 2-Octaprenyl-3-methyl-5-hydroxy-6-methoxy-1,4-benzoquinol → Ubiquinol-8 + H+ + S-Adenosyl-L-homocysteine  (cytosol)
   Genes: ETEC_2365

28. 2-Octaprenyl-3-methyl-6-methoxy-1,4-benzoquinol hydroxylase (anaerobic)
   Nicotinamide adenine dinucleotide + 2-Octaprenyl-3-methyl-6-methoxy- 1,4-benzoquinol + 2 ATP + 3 H2O → 2 Phosphate + 2-Octaprenyl-3-methyl-5-hydroxy-6-methoxy-1,4-benzoquinol + Nicotinamide adenine dinucleotide - reduced + 3 H+ + 2 ADP  (cytosol)

29. 2-octaprenyl-6-methoxyphenol hydroxylase (anaerobic)
   Nicotinamide adenine dinucleotide + 2 ATP + 3 H2O + 2-Octaprenyl-6-methoxyphenol → Nicotinamide adenine dinucleotide - reduced + 2 Phosphate + 3 H+ + 2-Octaprenyl-6-methoxy-1,4-benzoquinol + 2 ADP  (cytosol)

30. 2-Octaprenylphenol hydroxylase (anaerobic)
   Nicotinamide adenine dinucleotide + 2 ATP + 3 H2O + 2-Octaprenylphenol → 2-Octaprenyl-6-hydroxyphenol + 2 Phosphate + 3 H+ + 2 ADP + Nicotinamide adenine dinucleotide - reduced  (cytosol)

31. Undecaprenyl diphosphate synthase, EC 2.5.1, 2.5.1.31, 2.5.1.
   8 Isopentenyl diphosphate + Farnesyl diphosphate → Undecaprenyl diphosphate + 8 Diphosphate  (cytosol)
   Genes: ETEC_0169

32. Isopentenyl-diphosphate D-isomerase, EC 5.3.3.2
   Isopentenyl diphosphate ⇌ Dimethylallyl diphosphate  (cytosol)
   Genes: ETEC_3082

33. 1-hydroxy-2-methyl-2-(E)-butenyl 4-diphosphate reductase (ipdp), EC 1.17.1.2
   H+ + Nicotinamide adenine dinucleotide - reduced + 1-hydroxy-2-methyl-2-(E)-butenyl 4-diphosphate → Nicotinamide adenine dinucleotide + H2O + Isopentenyl diphosphate  (cytosol)
   Genes: ETEC_0029

34. 2C-methyl-D-erythritol 2,4 cyclodiphosphate dehydratase
   Nicotinamide adenine dinucleotide - reduced + 2-C-methyl-D-erythritol 2,4-cyclodiphosphate → Nicotinamide adenine dinucleotide + 1-hydroxy-2-methyl-2-(E)-butenyl 4-diphosphate + H2O  (cytosol)
   Genes: ETEC_2672

35. Pyridoxine 5'-phosphate synthase
   Nicotinamide adenine dinucleotide + 1-deoxy-D-xylulose 5-phosphate + O-Phospho-4-hydroxy-L-threonine → CO2 + Phosphate + Pyridoxine 5'-phosphate + H+ + Nicotinamide adenine dinucleotide - reduced + 2 H2O  (cytosol)
   Genes: ETEC_0052 and ETEC_2777

36. Pyridoxine 5'-phosphate oxidase (anaerboic
   Nicotinamide adenine dinucleotide + Pyridoxine 5'-phosphate → H+ + Nicotinamide adenine dinucleotide - reduced + Pyridoxal 5'-phosphate  (cytosol)

37. D-alanine transaminase
   Pyridoxal 5'-phosphate + D-Alanine → Pyridoxamine 5'-phosphate + Pyruvate  (cytosol)
   Genes: ETEC_2708 or ETEC_0937

38. Hypothetical enyme, EC 3.1.3.74
   Pyridoxamine 5'-phosphate + H2O → Pyridoxamine + Phosphate  (cytosol)

39. Pyridoxamine kinase, EC 2.7.1.35
   Pyridoxamine + ATP → Pyridoxamine 5'-phosphate + H+ + ADP  (cytosol)
   Genes: ETEC_2531

40. Pyridoxamine 5'-phosphate oxidase, EC 1.4.3.5
   Pyridoxamine 5'-phosphate + O2 + H2O → Pyridoxal 5'-phosphate + Hydrogen peroxide + Ammonium  (cytosol)
   Genes: ETEC_1673

41. Alanine transaminase
   Pyridoxal 5'-phosphate + L-Alanine → Pyridoxamine 5'-phosphate + Pyruvate  (cytosol)
   Genes: ETEC_0937 or ETEC_2708

42. Pyridoxal 5-phosphate phosphatase, EC 3.1.3.74
   Pyridoxal 5'-phosphate + H2O → Pyridoxal + Phosphate  (cytosol)
   Genes: ETEC_0499 or ETEC_4103 or ETEC_0770

43. Pyridoxal kinase, EC 2.7.1.35
   Pyridoxal + ATP → Pyridoxal 5'-phosphate + H+ + ADP  (cytosol)
   Genes: ETEC_1671 or ETEC_2531

44. Pyridoxine 5'-phosphate oxidase, EC 1.4.3.5
   O2 + Pyridoxine 5'-phosphate → Pyridoxal 5'-phosphate + Hydrogen peroxide  (cytosol)
   Genes: ETEC_1673

45. Pyridoxine 5-phosphate phosphatase, EC 3.1.3.74
   Pyridoxine 5'-phosphate + H2O → Pyridoxine + Phosphate  (cytosol)
   Genes: ETEC_0770

46. Pyridoxine kinase, EC 2.7.1.35
   Pyridoxine + ATP → Pyridoxine 5'-phosphate + H+ + ADP  (cytosol)
   Genes: ETEC_2531

47. Thiazole phosphate synthesis
   IscS with bound sulfur + Nicotinamide adenine dinucleotide phosphate - reduced + 1-deoxy-D-xylulose 5-phosphate + ATP + H+ + dehydroglycine → IscS sulfur acceptor protein + Diphosphate + AMP + CO2 + Nicotinamide adenine dinucleotide phosphate + 2 H2O + 4-Methyl-5-(2-phosphoethyl)-thiazole  (cytosol)
   Genes: ETEC_2687 and ETEC_4252 and ETEC_4249 and ETEC_0476 and ETEC_4251

48. Thiamine-phosphate diphosphorylase, EC 2.5.1.3
   4-Methyl-5-(2-phosphoethyl)-thiazole + H+ + 2-Methyl-4-amino-5-hydroxymethylpyrimidine diphosphate → Diphosphate + Thiamin monophosphate  (cytosol)
   Genes: ETEC_4253

49. Thiamine-phosphate kinase, EC 2.7.4.16
   ATP + Thiamin monophosphate → Thiamine diphosphate + ADP  (cytosol)
   Genes: ETEC_0470

50. Thiamin pyrophosphatase, EC 3.6.1, 3.6.1.-, 3.6.1.15
   Thiamine diphosphate + H2O → H+ + Phosphate + Thiamin monophosphate  (cytosol)
   Genes: ETEC_1258

51. ThDP adenylyl transferase, EC 2.7.7
   H+ + ADP + Thiamine diphosphate → Phosphate + adenosine thiamine triphosphate  (cytosol)

52. ISC Cysteine desulfuration
   IscS sulfur acceptor protein + L-Cysteine → IscS with bound sulfur + L-Alanine  (cytosol)
   Genes: ETEC_2687

53. 8-amino-7-oxononanoate synthase, EC 2.3.1.47
   Pimeloyl-[acyl-carrier protein] + L-Alanine → CO2 + acyl carrier protein + 8-Amino-7-oxononanoate  (cytosol)
   Genes: ETEC_0841

54. Adenosylmethionine-8-amino-7-oxononanoate transaminase, EC 2.6.1.62
   8-Amino-7-oxononanoate + S-Adenosyl-L-methionine ⇌ S-Adenosyl-4-methylthio-2-oxobutanoate + 7,8-Diaminononanoate  (cytosol)
   Genes: ETEC_0839

55. Dethiobiotin synthase, EC 6.3.3.3
   CO2 + ATP + 7,8-Diaminononanoate → Phosphate + ADP + 3 H+ + Dethiobiotin  (cytosol)
   Genes: ETEC_0843

56. Biotin synthase
   S-Adenosyl-L-methionine + [2Fe-2S] iron-sulfur cluster + Dethiobiotin → H+ + [2Fe-1S] desulfurated iron-sulfur cluster + Biotin + L-Methionine + 5'-Deoxyadenosine  (cytosol)
   Genes: ETEC_0840

57. ISC [2Fe-2S] regeneration
   IscU scaffold protein + IscS with bound sulfur + [2Fe-1S] desulfurated iron-sulfur cluster → IscS sulfur acceptor protein + 4 H+ + IscU with bound [2Fe-2S] cluster  (cytosol)
   Genes: ETEC_2687 and ETEC_2686

58. ISC [2Fe-2S] Synthesis II
   IscU with bound [2Fe-2S] cluster + 2 IscS with bound sulfur + Flavin adenine dinucleotide reduced + 2 Fe2+ → 2 IscS sulfur acceptor protein + IscU with two bound [2Fe-2S] clusters + 6 H+ + Flavin adenine dinucleotide oxidized  (cytosol)
   Genes: ETEC_4086 and ETEC_2687 and ETEC_2686

59. ISC [4Fe-4S] Reduction
   2 H+ + Flavin adenine dinucleotide reduced + IscU with two bound [2Fe-2S] clusters → IscU with bound [4Fe-4S] cluster + Flavin adenine dinucleotide oxidized  (cytosol)
   Genes: ETEC_2686

60. ISC [4Fe-4S] Transfer
   4 H+ + IscU with bound [4Fe-4S] cluster → [4Fe-4S] iron-sulfur cluster + IscU scaffold protein  (cytosol)
   Genes: ETEC_2685 and ETEC_2686

61. Iron-sulfur cluster damage (peroxide, spontaneous)
   2 [4Fe-4S] iron-sulfur cluster + 2 H+ + Hydrogen peroxide → 2 [3Fe-4S] damaged iron-sulfur cluster + 2 H2O + 2 Fe3+  (cytosol)
   Genes: none (spontaneous)

62. Iron-sulfur cluster repair
   Fe2+ + [3Fe-4S] damaged iron-sulfur cluster → [4Fe-4S] iron-sulfur cluster  (cytosol)
   Genes: ETEC_4562

63. Iron-sulfur cluster damage (nitrous oxide, spontaneous)
   2 [4Fe-4S] iron-sulfur cluster + 2 Nitric oxide + 2 H+ → 2 [3Fe-4S] damaged iron-sulfur cluster + Nitrous oxide + 2 Fe3+ + H2O  (cytosol)
   Genes: none (spontaneous)

64. Fe(III) reduction
   Flavin adenine dinucleotide reduced + 2 Fe3+ → 2 H+ + Flavin adenine dinucleotide oxidized + 2 Fe2+  (cytosol)
   Genes: ETEC_4119

65. Ferrochelatase, EC 4.99.1.1
   Protoporphyrin + Fe2+ → 2 H+ + Protoheme  (cytosol)
   Genes: ETEC_0527

66. ISC [2Fe-2S] Synthesis
   2 IscS with bound sulfur + Flavin adenine dinucleotide reduced + IscU scaffold protein + 2 Fe2+ → 2 IscS sulfur acceptor protein + IscU with bound [2Fe-2S] cluster + 6 H+ + Flavin adenine dinucleotide oxidized  (cytosol)
   Genes: ETEC_4086 and ETEC_2687 and ETEC_2686

67. ISC [2Fe-2S] Transfer
   4 H+ + IscU with bound [2Fe-2S] cluster → [2Fe-2S] iron-sulfur cluster + IscU scaffold protein  (cytosol)
   Genes: ETEC_2685 and ETEC_2686

68. SUF [2Fe-2S] Synthesis
   SufBCD scaffold complex + ATP + H2O + Flavin adenine dinucleotide reduced + 2 Fe2+ + 2 SufSE with bound sulfur → 2 SufSE sulfur acceptor complex + Phosphate + 7 H+ + ADP + SufBCD with bound [2Fe-2S] cluster + Flavin adenine dinucleotide oxidized  (cytosol)
   Genes: ETEC_4086 and ETEC_1716 and ETEC_1715 and ETEC_1714 and ETEC_1712 and ETEC_1713

69. SUF [2Fe-2S] Synthesis II
   Flavin adenine dinucleotide reduced + ATP + 2 SufSE with bound sulfur + H2O + 2 Fe2+ + SufBCD with bound [2Fe-2S] cluster → 2 SufSE sulfur acceptor complex + 7 H+ + ADP + SufBCD with two bound [2Fe-2S] clusters + Phosphate + Flavin adenine dinucleotide oxidized  (cytosol)
   Genes: ETEC_4086 and ETEC_1716 and ETEC_1715 and ETEC_1714 and ETEC_1712 and ETEC_1713

70. SUF [4Fe-4S] Reduction
   SufBCD with two bound [2Fe-2S] clusters + Flavin adenine dinucleotide reduced + 2 H+ → SufBCD with bound [4Fe-4S] cluster + Flavin adenine dinucleotide oxidized  (cytosol)
   Genes: ETEC_1716 and ETEC_1715 and ETEC_1714

71. SUF [4Fe-4S] Transfer
   4 H+ + SufBCD with bound [4Fe-4S] cluster → [4Fe-4S] iron-sulfur cluster + SufBCD scaffold complex  (cytosol)
   Genes: ETEC_1717 and ETEC_1716 and ETEC_1715 and ETEC_1714

72. Lipoate synthase
   Nicotinamide adenine dinucleotide + [4Fe-4S] iron-sulfur cluster + octanoate (protein bound) + H+ + 2 S-Adenosyl-L-methionine → [2Fe-2S] iron-sulfur cluster + lipoate (protein bound) + Nicotinamide adenine dinucleotide - reduced + 2 Fe2+ + 2 L-Methionine + 2 5'-Deoxyadenosine  (cytosol)
   Genes: ETEC_0656

73. 5'-deoxyadenosine nuclosidase
   5'-Deoxyadenosine + H2O → Adenine + 5'-deoxyribose  (cytosol)
   Genes: ETEC_0155

74. Sirohydrochlorin ferrochelatase, EC 4.99.1.4
   Fe2+ + sirohydrochlorin → 3 H+ + Siroheme  (cytosol)
   Genes: ETEC_3619

75. SUF [2Fe-2S] regeneration
   [2Fe-1S] desulfurated iron-sulfur cluster + SufBCD scaffold complex + SufSE with bound sulfur + ATP + H2O → Phosphate + SufSE sulfur acceptor complex + 5 H+ + ADP + SufBCD with bound [2Fe-2S] cluster  (cytosol)
   Genes: ETEC_1716 and ETEC_1715 and ETEC_1714 and ETEC_1712 and ETEC_1713

76. SUF [2Fe-2S] Transfer
   4 H+ + SufBCD with bound [2Fe-2S] cluster → [2Fe-2S] iron-sulfur cluster + SufBCD scaffold complex  (cytosol)
   Genes: ETEC_1717 and ETEC_1716 and ETEC_1715 and ETEC_1714

77. SUF Cysteine desulfuration
   L-Cysteine + SufSE sulfur acceptor complex → L-Alanine + SufSE with bound sulfur  (cytosol)
   Genes: ETEC_1712 and ETEC_1713

78. MoaD sulfuration (nadh, assumed)
   Nicotinamide adenine dinucleotide - reduced + IscS with bound sulfur + MoaD Protein with bound AMP → Nicotinamide adenine dinucleotide + MoaD Protein with thiocarboxylate + IscS sulfur acceptor protein + AMP  (cytosol)
   Genes: ETEC_2687 and ETEC_0849

79. Molybdopterin synthase
   2 MoaD Protein with thiocarboxylate + cyclic pyranopterin monophosphate + Cu2+ → 2 MoaD Protein with carboxylate + molybdopterin + 5 H+  (cytosol)
   Genes: ETEC_0849 and ETEC_0850

80. Molybdopterin synthase sulfurylase
   MoaD Protein with carboxylate + H+ + ATP → MoaD Protein with bound AMP + Diphosphate  (cytosol)
   Genes: ETEC_0893

81. Molybdopterin adenylyltransferase, EC 2.7.7.75
   molybdopterin + H+ + ATP → Diphosphate + adenylated molybdopterin  (cytosol)
   Genes: ETEC_0009

82. Bis-molybdenum cofactor synthase
   molybdenum cofactor + adenylated molybdopterin → bis-molybdenum cofactor + Cu2+ + AMP  (cytosol)
   Genes: ETEC_0894

83. Bis-molybdopterin guanine dinucleotide synthase (single GDP)
   bis-molybdenum cofactor + H+ + GTP → Diphosphate + bis-molybdopterin mono-guanine dinucleotide  (cytosol)
   Genes: ETEC_4127 or (ETEC_4127 and ETEC_4126)

84. Bis-molybdopterin guanine dinucleotide synthase
   bis-molybdopterin mono-guanine dinucleotide + H+ + GTP → Diphosphate + bis-molybdopterin guanine dinucleotide  (cytosol)
   Genes: ETEC_4127 or (ETEC_4127 and ETEC_4126)

85. Tungsten bispterin cofactor synthase
   tungsten binding cofactor + adenylated molybdopterin → tungsten bispterin cofactor + AMP + Cu2+  (cytosol)
   Genes: ETEC_0894

86. Tungsten bispterin guanine dinucleotide synthase (single GDP)
   H+ + GTP + tungsten bispterin cofactor → Diphosphate + tungsten bispterin cofactor mono-guanine dinucleotide  (cytosol)
   Genes: ETEC_4127 or (ETEC_4127 and ETEC_4126)

87. Tungsten bispterin guanine dinucleotide synthase
   H+ + tungsten bispterin cofactor mono-guanine dinucleotide + GTP → Diphosphate + tungsten bispterin cofactor guanine dinucleotide  (cytosol)
   Genes: ETEC_4127 or (ETEC_4127 and ETEC_4126)

88. Molybdenum cofactor synthase
   2 H+ + Molybdate + adenylated molybdopterin → molybdenum cofactor + H2O + Cu2+ + AMP  (cytosol)
   Genes: ETEC_0894

89. Molybdopterin cytidine dinucleotide synthase
   molybdenum cofactor + H+ + CTP → molybdopterin cytosine dinucleotide + Diphosphate  (cytosol)
   Genes: ETEC_3071

90. Molybdopterin guanine dinucleotide synthase
   H+ + GTP + molybdenum cofactor → Diphosphate + molybdopterin guanine dinucleotide  (cytosol)
   Genes: ETEC_4127 or (ETEC_4127 and ETEC_4126)

91. Tungsten pterin cofactor synthase
   2 H+ + adenylated molybdopterin + tungstate → AMP + H2O + tungsten binding cofactor + Cu2+  (cytosol)
   Genes: ETEC_0894

92. Thiazole phosphate synthesis
   L-Cysteine + L-Tyrosine + 1-deoxy-D-xylulose 5-phosphate + ATP → CO2 + H2O + 4-Methyl-5-(2-phosphoethyl)-thiazole + Diphosphate + AMP + 4-Hydroxy-benzyl-alcohol + H+ + L-Alanine  (cytosol)
   Genes: ETEC_2687 and ETEC_4252 and (ETEC_4249 and ETEC_4250) and ETEC_0476 and ETEC_4251

93. Gamma-glutamylcysteine synthetase, EC 6.3.2.2
   L-Glutamate + ATP + L-Cysteine → Phosphate + gamma-L-Glutamyl-L-cysteine + H+ + ADP  (cytosol)
   Genes: ETEC_2884

94. Glutathione synthetase, EC 6.3.2.3
   ATP + Glycine + gamma-L-Glutamyl-L-cysteine → Reduced glutathione + H+ + Phosphate + ADP  (cytosol)
   Genes: ETEC_3137

95. Formaldehyde glutathione ligase (spontaneous), EC 4.4.1.22
   Reduced glutathione + Formaldehyde ⇌ hydroxymethylglutathione  (cytosol)
   Genes: none (spontaneous)

96. Formaldehyde dehydrogenase, EC 1.1.1, 1.1.1.284
   Nicotinamide adenine dinucleotide + hydroxymethylglutathione ⇌ S-Formylglutathione + Nicotinamide adenine dinucleotide - reduced + H+  (cytosol)
   Genes: ETEC_0412

97. S-Formylglutathione hydralase, EC 3.1.2.12
   S-Formylglutathione + H2O → Reduced glutathione + H+ + Formate  (cytosol)
   Genes: ETEC_2289 or ETEC_0411

98. Glutathione oxidoreductase, EC 1.8.1.7
   Oxidized glutathione + H+ + Nicotinamide adenine dinucleotide phosphate - reduced ⇌ 2 Reduced glutathione + Nicotinamide adenine dinucleotide phosphate  (cytosol)
   Genes: ETEC_3747

99. Glutamyl-tRNA synthetase, EC 6.1.1, 6.1.1.17, 6.1.1.24
   tRNA (Glu) + ATP + L-Glutamate → AMP + L-Glutamyl-tRNA(Glu) + Diphosphate  (cytosol)
   Genes: ETEC_2516

100. Glutamyl-tRNA reductase, EC 1.2.1.70
   Nicotinamide adenine dinucleotide phosphate - reduced + H+ + L-Glutamyl-tRNA(Glu) → tRNA (Glu) + Nicotinamide adenine dinucleotide phosphate + L-Glutamate 1-semialdehyde  (cytosol)
   Genes: ETEC_1314

101. Glutamate-1-semialdehyde aminotransferase, EC 5.4.3.8
   L-Glutamate 1-semialdehyde ⇌ 5-Amino-4-oxopentanoate  (cytosol)
   Genes: ETEC_0150

102. Porphobilinogen synthase, EC 4.2.1.24
   2 5-Amino-4-oxopentanoate → H+ + 2 H2O + Porphobilinogen  (cytosol)
   Genes: ETEC_0423

103. Hydroxymethylbilane synthase, EC 2.5.1.61, 4.3.1.8
   4 Porphobilinogen + H2O → Hydroxymethylbilane + 4 Ammonium  (cytosol)
   Genes: ETEC_4084

104. Uroporphyrinogen-III synthase, EC 4.2.1.75
   Hydroxymethylbilane → Uroporphyrinogen III + H2O  (cytosol)
   Genes: ETEC_4083

105. Uroporphyrinogen methyltransferase, EC 2.1.1.107
   Uroporphyrinogen III + 2 S-Adenosyl-L-methionine → H+ + 2 S-Adenosyl-L-homocysteine + dihydrosirohydrochlorin  (cytosol)
   Genes: ETEC_4082 or ETEC_3619

106. Sirohydrochlorin dehydrogenase (NAD), EC 1.3.1.76
   Nicotinamide adenine dinucleotide + dihydrosirohydrochlorin → Nicotinamide adenine dinucleotide - reduced + H+ + sirohydrochlorin  (cytosol)
   Genes: ETEC_3619

107. Sirohydrochlorin cobaltochelatase, EC 4.99.1.3
   dihydrosirohydrochlorin + Co2+ → 2 H+ + Cobalt-precorrin-2  (cytosol)
   Genes: ETEC_3619

108. Uroporphyrinogen decarboxylase (uroporphyrinogen III), EC 4.1.1.37
   4 H+ + Uroporphyrinogen III → 4 CO2 + Coproporphyrinogen III  (cytosol)
   Genes: ETEC_4257

109. Coproporphyrinogen oxidase (O2 required), EC 1.3.3.3
   2 H+ + O2 + Coproporphyrinogen III → 2 CO2 + 2 H2O + Protoporphyrinogen IX  (cytosol)
   Genes: ETEC_2549

Subsystem: Cofactor and Prosthetic Group Biosynthesis